One subsystem of AGORA2 Yersinia enterocolitica subsp enterocolitica WA 314, a genome-scale metabolic model of Yersinia enterocolitica subsp enterocolitica WA 314, version 2.01: 23 reactions and 40 genes.

- L-aspartate + ATP -> 4-Phospho-L-aspartate + ADP in the cytosol. aspartate kinase, irreversible, encoded by 1194086.3.3281.peg or 1194086.3.3954.peg or 1194086.3.79.peg.
- L-Aspartate 4-semialdehyde + NADP+ + phosphate <-> 4-Phospho-L-aspartate + H+ + NADPH in the cytosol. aspartate-semialdehyde dehydrogenase (EC 1.2.1.11), encoded by 1194086.3.2241_2.peg or 1194086.3.3429_2.peg. MetaNetX MNXR832.
- Choline + NAD+ -> betaine aldehyde + H+ + NADH in the cytosol. choline dehydrogenase (EC 1.1.1.-, 1.1.1.1), encoded by (WP_005171647.1 or WP_005172530.1) or (WP_005174663.1 or YWA314_RS14065 or YWA314_RS05735). Rhea 33054; KEGG R08557; MetaNetX MNXR96697.
- H+ + 3-hydroxypyruvate + NADH <-> D-glycerate + NAD+ in the cytosol. glycerate dehydrogenase (EC 1.1.1.29), encoded by (YWA314_RS03330 or YWA314_RS14575) or (YWA314_RS03330 or YWA314_RS14575) or (YWA314_RS03330 or YWA314_RS14575). MetaNetX MNXR2769.
- H+ + 3-hydroxypyruvate + NADPH <-> D-glycerate + NADP+ in the cytosol. Glycerate dehydrogenase (NADP) (EC 1.1.1.79, 1.1.1.81), encoded by (YWA314_RS03330 or YWA314_RS14575) or (YWA314_RS14575 or YWA314_RS03330). MetaNetX MNXR3016.
- L-homoserine + NAD+ <-> L-Aspartate 4-semialdehyde + H+ + NADH in the cytosol. homoserine dehydrogenase (NADH) (EC 1.1.1.3), encoded by 1194086.3.3954_1.peg or 1194086.3.79_1.peg. MetaNetX MNXR3044.
- L-homoserine + NADP+ <-> L-Aspartate 4-semialdehyde + H+ + NADPH in the cytosol. homoserine dehydrogenase (NADPH) (EC 1.1.1.3), encoded by 1194086.3.3954.peg or 1194086.3.79.peg. MetaNetX MNXR3045.
- ATP + L-homoserine -> ADP + H+ + O-phosphonato-L-homoserine(2-) in the cytosol. homoserine kinase (EC 2.7.1.39), encoded by 1194086.3.80_6.peg. Rhea 13988; KEGG R01771; MetaNetX MNXR100737.
- H2O + O-phosphonato-L-homoserine(2-) -> phosphate + L-threonine in the cytosol. Threonine Synthase (EC 4.2.3.1), encoded by 1194086.3.81.peg. KEGG R01466; MetaNetX MNXR104846.
- L-threonine -> Acetaldehyde + Glycine in the cytosol. Threonine aldolase, encoded by 1194086.3.2006.peg.
- Glycine + H+ + Lipoylprotein -> S-Aminomethyldihydrolipoylprotein + CO2 in the cytosol. glycine-cleavage complex (EC 1.4.4.2), encoded by YWA314_RS07030. MetaNetX MNXR55549.
- S-Aminomethyldihydrolipoylprotein + 5,6,7,8-Tetrahydrofolate -> Dihydrolipolprotein + 5,10-Methylenetetrahydrofolate + Ammonium in the cytosol. glycine cleavage complex (EC 2.1.2.10), encoded by (YWA314_RS07025 and YWA314_RS07020) or (WP_005172390.1 or YWA314_RS08805). MetaNetX MNXR82977.
- Dihydrolipolprotein + NAD+ -> H+ + Lipoylprotein + NADH in the cytosol. glycine-cleavage complex (EC 1.8.1.4), encoded by YWA314_RS01045 or (YWA314_RS07025 and YWA314_RS07030) or (YWA314_RS07025 and unknown genes or WP_005171864.1. MetaNetX MNXR2572.
- L-serine + 5,6,7,8-Tetrahydrofolate <-> Glycine + H2O + 5,10-Methylenetetrahydrofolate in the cytosol. Glycine Hydroxymethyltransferase, Reversible (EC 2.1.2.1), encoded by 1194086.3.2501.peg. Rhea 15484; KEGG R00945; MetaNetX MNXR100142.
- Acetyl-CoA + Glycine -> L-2-amino-3-oxobutanoic acid + CoA in the cytosol. glycine C-acetyltransferase irreversible, encoded by 1194086.3.3995_4.peg.
- NAD+ + L-threonine -> L-2-amino-3-oxobutanoic acid + H+ + NADH in the cytosol. L-threonine dehydrogenase (EC 1.1.1.103), encoded by 1194086.3.3994.peg. MetaNetX MNXR69968.
- L-threonine -> 2-Oxobutanoate + Ammonium in the cytosol. L-Threonine Deaminase (EC 4.3.1.19), encoded by 1194086.3.3589_3.peg or 1194086.3.3853_2.peg or 1194086.3.4053_3.peg. KEGG R00996; MetaNetX MNXR104714.
- H2O + H+ + O-Carbamoyl-L-serine <-> CO2 + 2 Ammonium + Pyruvate in the cytosol. O-carbamoyl-L-serine ammonia-lyase (decarboxylating; pyruvate-forming), encoded by WP_005170488.1 or WP_005171310.1.
- 3-Phospho-D-glycerate + NAD+ <-> 3-phosphonatooxypyruvate(3-) + H+ + NADH in the cytosol. 3-Phospho-D-glycerateNAD+ 2-oxidoreductase (EC 1.1.1.95), encoded by 1194086.3.1009.peg or 1194086.3.2187.peg. MetaNetX MNXR4184.
- 3-phosphonatooxypyruvate(3-) + L-glutamate -> 2-Oxoglutarate + O-Phospho-L-serine in the cytosol. Phosphoserine Transaminase (EC 2.6.1.52), encoded by 1194086.3.1974_2.peg. Rhea 14332; KEGG R04173; MetaNetX MNXR103225.
- H2O + O-Phospho-L-serine -> phosphate + L-serine in the cytosol. Phosphoserine Phosphatase (L-Serine) (EC 3.1.3.3), encoded by 1194086.3.2082_4.peg or 1194086.3.59_4.peg. Rhea 21211; KEGG R00582; MetaNetX MNXR103260.
- Hydrogen sulfide + L-serine -> L-cysteine + H2O in the cytosol. L-Serine hydro-lyase (adding homocysteine), encoded by YWA314_RS10420. MetaNetX MNXR35532.
- D-serine -> Ammonium + Pyruvate in the cytosol. d_Serine deaminase (EC 4.3.1.18), encoded by YWA314_RS18940 or WP_005167354.1. MetaNetX MNXR84189.

Subsystem: Glycine, serine, alanine, and threonine metabolism